Cholesterol metabolism in Streptococcus mutans NLML1
Subsystem of AGORA2 Streptococcus mutans NLML1, a genome-scale metabolic model of Streptococcus mutans NLML1, version 2.01. It holds 3 reactions and 2 genes.

1. Dimethylallyltranstransferase, EC 2.5.1.1
   Dimethylallyl diphosphate + Isopentenyl diphosphate -> Geranyl diphosphate + Diphosphate  (cytosol)
   Genes: unknown genes and SMU89_RS04115

2. Geranyltranstransferase, EC 2.5.1.10
   Geranyl diphosphate + Isopentenyl diphosphate -> Farnesyl diphosphate + Diphosphate  (cytosol)
   Genes: (SMU89_RS04115 and unknown genes or SMU89_RS04115

3. Farnesyltranstransferase (Trans, Trans, Cis-Geranylgeranyl Diphosphate-Generating), EC 2.5.1.-
   Farnesyl diphosphate + Isopentenyl diphosphate -> Diphosphate + trans,trans,cis-Geranylgeranyl diphosphate  (cytosol)
   Genes: SMU89_RS06650